Glycine, serine, alanine, and threonine metabolism in Myroides odoratimimus CIP 101113
Subsystem of AGORA2 Myroides odoratimimus CIP 101113, a genome-scale metabolic model of Myroides odoratimimus CIP 101113, version 2.01. It holds 16 reactions and 20 genes.
Reactions are grouped by the subsystem they have in other AGORA2 strains.

1. aspartate kinase, irreversible (ASPKi)
   L-aspartate + ATP → 4-Phospho-L-aspartate + ADP  (cytoplasm)
   Genes: HMPREF9715_RS01540 or HMPREF9715_RS08155 or HMPREF9715_RS04270

2. aspartate-semialdehyde dehydrogenase (ASAD), EC 1.2.1.11
   L-Aspartate 4-semialdehyde + NADP+ + phosphate ⇌ 4-Phospho-L-aspartate + H+ + NADPH  (cytoplasm)
   Genes: HMPREF9715_RS01890

3. Glycine Hydroxymethyltransferase, Reversible (GHMT2r), EC 2.1.2.1
   L-serine + 5,6,7,8-Tetrahydrofolate ⇌ Glycine + H2O + 5,10-Methylenetetrahydrofolate  (cytoplasm)
   Genes: HMPREF9715_RS08100 or HMPREF9715_RS10210

4. glycine-cleavage complex (GCCa), EC 1.4.4.2
   Glycine + H+ + Lipoylprotein → S-Aminomethyldihydrolipoylprotein + CO2  (cytoplasm)
   Genes: HMPREF9715_RS17695

5. glycine cleavage complex (GCCb), EC 2.1.2.10
   S-Aminomethyldihydrolipoylprotein + 5,6,7,8-Tetrahydrofolate → Dihydrolipolprotein + 5,10-Methylenetetrahydrofolate + Ammonium  (cytoplasm)
   Genes: HMPREF9715_RS05985 and HMPREF9715_RS03275

6. glycine-cleavage complex (GCCc), EC 1.8.1.4
   Dihydrolipolprotein + NAD+ → H+ + Lipoylprotein + NADH  (cytoplasm)
   Genes: HMPREF9715_RS04375 or (HMPREF9715_RS03275 and HMPREF9715_RS17695) or unknown genes and HMPREF9715_RS03275)

7. glycine C-acetyltransferase (GLYAT), EC 2.3.1.29
   Acetyl-CoA + Glycine ⇌ L-2-amino-3-oxobutanoic acid + CoA  (cytoplasm)
   Genes: HMPREF9715_RS16070 or HMPREF9715_RS06660

8. Threonine Aldolase (THRAr), EC 4.1.2.5
   L-threonine ⇌ Acetaldehyde + Glycine  (cytoplasm)
   Genes: HMPREF9715_RS09605

9. homoserine dehydrogenase (NADH) (HSDx), EC 1.1.1.3
   L-homoserine + NAD+ ⇌ L-Aspartate 4-semialdehyde + H+ + NADH  (cytoplasm)
   Genes: HMPREF9715_RS08155

10. homoserine dehydrogenase (NADPH) (HSDy), EC 1.1.1.3
   L-homoserine + NADP+ ⇌ L-Aspartate 4-semialdehyde + H+ + NADPH  (cytoplasm)
   Genes: HMPREF9715_RS08155

11. homoserine kinase (HSK), EC 2.7.1.39
   ATP + L-homoserine → ADP + H+ + O-phosphonato-L-homoserine(2-)  (cytoplasm)
   Genes: HMPREF9715_RS08160

12. Threonine Synthase (THRS), EC 4.2.3.1
   H2O + O-phosphonato-L-homoserine(2-) → phosphate + L-threonine  (cytoplasm)
   Genes: HMPREF9715_RS08165

13. L-Threonine Deaminase (THRD_L), EC 4.3.1.19
   L-threonine → 2-Oxobutanoate + Ammonium  (cytoplasm)
   Genes: HMPREF9715_RS12560

14. 3-Phospho-D-glycerateNAD+ 2-oxidoreductase (PGCDr), EC 1.1.1.95
   3-Phospho-D-glycerate + NAD+ ⇌ 3-phosphonatooxypyruvate(3-) + H+ + NADH  (cytoplasm)
   Genes: HMPREF9715_RS05470 or HMPREF9715_RS00050

15. Phosphoserine Transaminase (PSERT), EC 2.6.1.52
   3-phosphonatooxypyruvate(3-) + L-glutamate → 2-Oxoglutarate + O-Phospho-L-serine  (cytoplasm)
   Genes: HMPREF9715_RS05465

16. d_Serine deaminase (SERD_D), EC 4.3.1.18
   D-serine → Ammonium + Pyruvate  (cytoplasm)
   Genes: HMPREF9715_RS05235

Genes: HMPREF9715_RS01890, HMPREF9715_RS01540, HMPREF9715_RS08155, HMPREF9715_RS04270, HMPREF9715_RS17695, HMPREF9715_RS05985, HMPREF9715_RS03275, HMPREF9715_RS04375, HMPREF9715_RS08100, HMPREF9715_RS10210, HMPREF9715_RS16070, HMPREF9715_RS06660, HMPREF9715_RS08160, HMPREF9715_RS05470, HMPREF9715_RS00050, HMPREF9715_RS05465, HMPREF9715_RS05235, HMPREF9715_RS09605, HMPREF9715_RS12560, HMPREF9715_RS08165